Biosynthesis of cofactors - Rhodococcus pyridinivorans SB3094 (part 2 of 2)
KEGG pathway rpy01240
Organism: Rhodococcus pyridinivorans SB3094 (Prokaryotes > Bacteria > Actinomycetota > Rhodococcus)
Projected from a reference pathway through KEGG orthologs, so not all of it need apply to this organism.

## Riboflavin biosynthesis, plants and bacteria, GTP => riboflavin/FMN/FAD (module M00125, partly present)
7) 6,7-Dimethyl-8-(D-ribityl)lumazine => Riboflavin. 2 6,7-Dimethyl-8-(D-ribityl)lumazine <=> Riboflavin + 5-Amino-6-(1-D-ribitylamino)uracil (R00066, EC 2.5.1.9). Catalysed by riboflavin synthase: Y013_02500.
8) Riboflavin => FMN. ATP + Riboflavin <=> ADP + FMN (R00549, EC 2.7.1.26). Catalysed by riboflavin kinase / FMN adenylyltransferase: Y013_01340.
9) FMN => FAD. ATP + FMN <=> Diphosphate + FAD (R00161, EC 2.7.7.2). Catalysed by riboflavin kinase / FMN adenylyltransferase: Y013_01340.

## Menaquinone biosynthesis, chorismate (+ polyprenyl-PP) => menaquinol (module M00116, partly present)
1) Chorismate <=> Isochorismate. Reaction R01717. No gene is listed for this step.
2) Isochorismate => 2-Succinyl-5-enolpyruvyl-6-hydroxy-3-cyclohexene-1-carboxylate. Isochorismate + 2-Oxoglutarate <=> 2-Succinyl-5-enolpyruvyl-6-hydroxy-3-cyclohexene-1-carboxylate + CO2 (R08165, EC 2.2.1.9). Catalysed by 2-succinyl-5-enolpyruvyl-6-hydroxy-3-cyclohexene-1-carboxylate synthase: Y013_09175.
3) 2-Succinyl-5-enolpyruvyl-6-hydroxy-3-cyclohexene-1-carboxylate => (1R,6R)-6-Hydroxy-2-succinylcyclohexa-2,4-diene-1-carboxylate. Reaction R08166. No gene is listed for this step.
4) (1R,6R)-6-Hydroxy-2-succinylcyclohexa-2,4-diene-1-carboxylate => 2-Succinylbenzoate. 2-Succinylbenzoate + H2O <=> (1R,6R)-6-Hydroxy-2-succinylcyclohexa-2,4-diene-1-carboxylate (R04031, EC 4.2.1.113). Catalysed by o-succinylbenzoate synthase: Y013_09195.
5) 2-Succinylbenzoate => 2-Succinylbenzoyl-CoA. ATP + 2-Succinylbenzoate + CoA <=> AMP + Diphosphate + 2-Succinylbenzoyl-CoA (R04030, EC 6.2.1.26). Catalysed by o-succinylbenzoate---CoA ligase: Y013_09240.
6) 2-Succinylbenzoyl-CoA => 1,4-Dihydroxy-2-naphthoyl-CoA. 2-Succinylbenzoyl-CoA <=> 1,4-Dihydroxy-2-naphthoyl-CoA + H2O (R07263, EC 4.1.3.36). Catalysed by naphthoate synthase: Y013_09205.
7) 1,4-Dihydroxy-2-naphthoyl-CoA => 1,4-Dihydroxy-2-naphthoate. 1,4-Dihydroxy-2-naphthoyl-CoA + H2O <=> 1,4-Dihydroxy-2-naphthoate + CoA (R07262, EC 3.1.2.28). Catalysed by 1,4-dihydroxy-2-naphthoyl-CoA hydrolase: Y013_04410, Y013_11080, Y013_15200.
8) 1,4-Dihydroxy-2-naphthoate + all-trans-Polyprenyl diphosphate => Demethylmenaquinol. all-trans-Polyprenyl diphosphate + 1,4-Dihydroxy-2-naphthoate <=> Demethylmenaquinol + Diphosphate + CO2 (R10757, EC 2.5.1.74). Catalysed by 1,4-dihydroxy-2-naphthoate polyprenyltransferase: Y013_09245.
9) Demethylmenaquinol => Menaquinol. Demethylmenaquinol + S-Adenosyl-L-methionine <=> Menaquinol + S-Adenosyl-L-homocysteine (R09736, EC 2.1.1.163). Catalysed by demethylmenaquinone methyltransferase / 2-methoxy-6-polyprenyl-1,4-benzoquinol methylase: Y013_09160.

## De novo pyrimidine biosynthesis, glutamine (+ PRPP) => UMP (module M00051, partly present)
1) L-Glutamine => Carbamoyl phosphate. 2 ATP + L-Glutamine + HCO3- + H2O <=> 2 ADP + Orthophosphate + L-Glutamate + Carbamoyl phosphate (R00575, EC 6.3.5.5). Catalysed by carbamoyl-phosphate synthase large subunit: Y013_02395; carbamoyl-phosphate synthase small subunit: Y013_02390.
2) Carbamoyl phosphate => N-Carbamoyl-L-aspartate. Carbamoyl phosphate + L-Aspartate <=> Orthophosphate + N-Carbamoyl-L-aspartate (R01397, EC 2.1.3.2). Catalysed by aspartate carbamoyltransferase catalytic subunit: Y013_02370.
3) N-Carbamoyl-L-aspartate => (S)-Dihydroorotate. (S)-Dihydroorotate + H2O <=> N-Carbamoyl-L-aspartate (R01993, EC 3.5.2.3). Catalysed by dihydroorotase: pyrC (Y013_02375).
4) (S)-Dihydroorotate => Orotate. (S)-Dihydroorotate + Quinone <=> Orotate + Hydroquinone (R01868, EC 1.3.5.2). Catalysed by dihydroorotate dehydrogenase: Y013_02925.
5) Orotate + 5-Phospho-alpha-D-ribose 1-diphosphate => Orotidine 5'-phosphate. Orotidine 5'-phosphate + Diphosphate <=> Orotate + 5-Phospho-alpha-D-ribose 1-diphosphate (R01870, EC 2.4.2.10). Catalysed by orotate phosphoribosyltransferase: Y013_10650, Y013_14770.
6) Orotidine 5'-phosphate => UMP. Orotidine 5'-phosphate <=> UMP + CO2 (R00965, EC 4.1.1.23). Catalysed by orotidine-5'-phosphate decarboxylase: Y013_02400.

## Thiamine biosynthesis, prokaryotes, AIR (+ DXP/glycine) => TMP/TPP (module M00895, partly present)
1) Sulfur-carrier protein => Adenylyl-[sulfur-carrier protein]. Reaction R07459. No gene is listed for this step.
2) Adenylyl-[sulfur-carrier protein] => Thiocarboxy-[sulfur-carrier protein]. Reaction R07461. No gene is listed for this step.
3) New starting compound: Glycine => Iminoglycine. Glycine + Oxygen <=> Iminoglycine + Hydrogen peroxide (R07463, EC 1.4.3.19). Catalysed by glycine oxidase: Y013_10130, Y013_14250.
4) 1-Deoxy-D-xylulose 5-phosphate + Iminoglycine + Thiocarboxy-[sulfur-carrier protein] => 2-[(2R,5Z)-2-Carboxy-4-methylthiazol-5(2H)-ylidene]ethyl phosphate. 1-Deoxy-D-xylulose 5-phosphate + Iminoglycine + Thiocarboxy-[sulfur-carrier protein] <=> 2-[(2R,5Z)-2-Carboxy-4-methylthiazol-5(2H)-ylidene]ethyl phosphate + Sulfur-carrier protein + 2 H2O (R10247, EC 2.8.1.10). Catalysed by thiazole synthase: thiG (Y013_10120), thiG (Y013_14240).
5) 2-[(2R,5Z)-2-Carboxy-4-methylthiazol-5(2H)-ylidene]ethyl phosphate => 2-(2-Carboxy-4-methylthiazol-5-yl)ethyl phosphate. Reaction R09977. No gene is listed for this step.
6) New starting compound: Aminoimidazole ribotide => 4-Amino-2-methyl-5-(phosphooxymethyl)pyrimidine. Aminoimidazole ribotide + S-Adenosyl-L-methionine <=> 4-Amino-2-methyl-5-(phosphooxymethyl)pyrimidine + 5'-Deoxyadenosine + L-Methionine + Formate + CO (R03472, EC 4.1.99.17). Catalysed by phosphomethylpyrimidine synthase: Y013_12850.
7) 4-Amino-2-methyl-5-(phosphooxymethyl)pyrimidine => 4-Amino-5-hydroxymethyl-2-methylpyrimidine diphosphate. ATP + 4-Amino-2-methyl-5-(phosphooxymethyl)pyrimidine <=> ADP + 4-Amino-5-hydroxymethyl-2-methylpyrimidine diphosphate (R04509, EC 2.7.4.7). Catalysed by hydroxymethylpyrimidine/phosphomethylpyrimidine kinase: Y013_10095, Y013_14215.
8) 4-Amino-5-hydroxymethyl-2-methylpyrimidine diphosphate + 2-(2-Carboxy-4-methylthiazol-5-yl)ethyl phosphate => Thiamin monophosphate. 4-Amino-5-hydroxymethyl-2-methylpyrimidine diphosphate + 2-(2-Carboxy-4-methylthiazol-5-yl)ethyl phosphate <=> Thiamin monophosphate + Diphosphate + CO2 (R10712, EC 2.5.1.3). Catalysed by thiamine-phosphate pyrophosphorylase: Y013_10135, Y013_14255.
9) Thiamin monophosphate => Thiamin diphosphate. ATP + Thiamin monophosphate <=> ADP + Thiamin diphosphate (R00617, EC 2.7.4.16). Catalysed by thiamine-monophosphate kinase: Y013_00870.

## Pantothenate biosynthesis, valine/L-aspartate => pantothenate (module M00119, partly present)
1) L-Valine <=> 3-Methyl-2-oxobutanoic acid. L-Valine + 2-Oxoglutarate <=> 3-Methyl-2-oxobutanoic acid + L-Glutamate (R01214, EC 2.6.1.42). Catalysed by branched-chain amino acid aminotransferase: Y013_06030.
2) 3-Methyl-2-oxobutanoic acid => 2-Dehydropantoate. 5,10-Methylenetetrahydrofolate + 3-Methyl-2-oxobutanoic acid + H2O <=> Tetrahydrofolate + 2-Dehydropantoate (R01226, EC 2.1.2.11). Catalysed by 3-methyl-2-oxobutanoate hydroxymethyltransferase: Y013_06105.
3) 2-Dehydropantoate => (R)-Pantoate. Reaction R02472. No gene is listed for this step.
4) New starting compound: L-Aspartate => beta-Alanine. L-Aspartate <=> beta-Alanine + CO2 (R00489, EC 4.1.1.11). Catalysed by aspartate 1-decarboxylase: Y013_18730.
5) (R)-Pantoate + beta-Alanine => Pantothenate. ATP + (R)-Pantoate + beta-Alanine <=> AMP + Diphosphate + Pantothenate (R02473, EC 6.3.2.1). Catalysed by pantoate--beta-alanine ligase: Y013_18725.

## Molybdenum cofactor biosynthesis, GTP => molybdenum cofactor (module M00880, partly present)
1) GTP => (8S)-3',8-Cyclo-7,8-dihydroguanosine 5'-triphosphate. GTP + S-Adenosyl-L-methionine + Reduced acceptor <=> (8S)-3',8-Cyclo-7,8-dihydroguanosine 5'-triphosphate + 5'-Deoxyadenosine + L-Methionine + Acceptor (R09394, EC 4.1.99.22). Catalysed by GTP 3',8-cyclase: Y013_07080.
2) (8S)-3',8-Cyclo-7,8-dihydroguanosine 5'-triphosphate => Precursor Z. (8S)-3',8-Cyclo-7,8-dihydroguanosine 5'-triphosphate + H2O <=> Precursor Z + Diphosphate (R11372, EC 4.6.1.17). Catalysed by cyclic pyranopterin monophosphate synthase: Y013_07090.
3) Precursor Z => Molybdopterin. Precursor Z + 2 Thiocarboxy-[sulfur-carrier protein] <=> Molybdopterin + 2 Sulfur-carrier protein (R09395, EC 2.8.1.12). Catalysed by molybdopterin synthase catalytic subunit: Y013_07095.
4) Molybdopterin => Adenylated molybdopterin. Reaction R09726. No gene is listed for this step.
5) Adenylated molybdopterin => Molybdoenzyme molybdenum cofactor. Adenylated molybdopterin + Molybdate <=> Molybdoenzyme molybdenum cofactor + AMP + H2O (R09735, EC 2.10.1.1). Catalysed by molybdopterin molybdotransferase: Y013_07085, Y013_07395, Y013_21310.

## C1-unit interconversion, prokaryotes (module M00140, partly present)
1) Tetrahydrofolate => 5,10-Methylenetetrahydrofolate. 5,10-Methylenetetrahydrofolate + Glycine + H2O <=> Tetrahydrofolate + L-Serine (R00945, EC 2.1.2.1). Catalysed by glycine hydroxymethyltransferase: Y013_21870.
2) 5,10-Methylenetetrahydrofolate <=> 5,10-Methenyltetrahydrofolate. 5,10-Methylenetetrahydrofolate + NADP+ <=> 5,10-Methenyltetrahydrofolate + NADPH (R01220, EC 1.5.1.5). Catalysed by methylenetetrahydrofolate dehydrogenase (NADP+) / methenyltetrahydrofolate cyclohydrolase: Y013_08075, Y013_25250.
3) 5,10-Methenyltetrahydrofolate <=> 10-Formyltetrahydrofolate. 5,10-Methenyltetrahydrofolate + H2O <=> 10-Formyltetrahydrofolate + H+ (R01655, EC 3.5.4.9). Catalysed by methylenetetrahydrofolate dehydrogenase (NADP+) / methenyltetrahydrofolate cyclohydrolase: Y013_08075, Y013_25250.
4) 10-Formyltetrahydrofolate => Tetrahydrofolate. Reaction R00943. No gene is listed for this step.

## Further reactions
- Cobalt-sirohydrochlorin => Cobalt-factor III. Cobalt-sirohydrochlorin + S-Adenosyl-L-methionine <=> Cobalt-factor III + S-Adenosyl-L-homocysteine (R05808, EC 2.1.1.151). Catalysed by precorrin-2 C20-methyltransferase / precorrin-3B C17-methyltransferase: Y013_10505, Y013_14625.
- Cobalt-precorrin 4 => Cobalt-precorrin 5A. Cobalt-precorrin 4 + S-Adenosyl-L-methionine <=> Cobalt-precorrin 5A + S-Adenosyl-L-homocysteine (R05810, EC 2.1.1.271). Catalysed by precorrin-4/cobalt-precorrin-4 C11-methyltransferase: Y013_10510, Y013_14630.
- Cobalt-precorrin 6 => Cobalt-dihydro-precorrin 6. Cobalt-precorrin 6 + NADH + H+ <=> Cobalt-dihydro-precorrin 6 + NAD+ (R05812, EC 1.3.1.106). Catalysed by precorrin-6A/cobalt-precorrin-6A reductase: Y013_10555, Y013_14675.
- Cobalt-dihydro-precorrin 6 => Cobalt-precorrin 7. Cobalt-dihydro-precorrin 6 + S-Adenosyl-L-methionine <=> Cobalt-precorrin 7 + S-Adenosyl-L-homocysteine + CO2 (R07774, EC 2.1.1.196). Catalysed by precorrin-6B C5,15-methyltransferase / cobalt-precorrin-6B C5,C15-methyltransferase: Y013_10515, Y013_14635.
- Cobalt-precorrin 7 => Cobalt-precorrin 8. Cobalt-precorrin 7 + S-Adenosyl-L-methionine <=> Cobalt-precorrin 8 + S-Adenosyl-L-homocysteine (R07775, EC 2.1.1.289). Catalysed by precorrin-6B C5,15-methyltransferase / cobalt-precorrin-6B C5,C15-methyltransferase: Y013_10515, Y013_14635.
- Cobalt-precorrin 8 <=> Cobyrinate (R05814, EC 5.4.99.60). Catalysed by precorrin-8X/cobalt-precorrin-8 methylmutase: cobH.
- Cobyrinate => Cob(II)yrinate a,c diamide. Cobyrinate + 2 L-Glutamine + 2 ATP + 2 H2O <=> Cob(II)yrinate a,c diamide + 2 L-Glutamate + 2 ADP + 2 Orthophosphate (R05815, EC 6.3.5.11). Catalysed by cobyrinic acid a,c-diamide synthase: Y013_10530, Y013_14650.
- 3-Ketoglutaryl-[acp] methyl ester => 3-Hydroxyglutaryl-[acp] methyl ester. 3-Ketoglutaryl-[acp] methyl ester + NADPH + H+ <=> 3-Hydroxyglutaryl-[acp] methyl ester + NADP+ (R10116, EC 1.1.1.100). Catalysed by 3-oxoacyl-[acyl-carrier protein] reductase: Y013_03795, fabG (Y013_11490), Y013_13165, Y013_13325, Y013_15530, Y013_23365, fabG (Y013_23505), Y013_25855, Y013_25865.
- 3-Ketopimeloyl-[acp] methyl ester => 3-Hydroxypimeloyl-[acp] methyl ester. 3-Ketopimeloyl-[acp] methyl ester + NADPH + H+ <=> 3-Hydroxypimeloyl-[acp] methyl ester + NADP+ (R10120, EC 1.1.1.100). Catalysed by 3-oxoacyl-[acyl-carrier protein] reductase: Y013_03795, fabG, Y013_13165, Y013_13325, Y013_15530, Y013_23365, Y013_25855, Y013_25865.
- 2-Methoxy-6-all-trans-polyprenyl-1,4-benzoquinol => 5-Methoxy-2-methyl-3-(all-trans-polyprenyl)benzene-1,4-diol. S-Adenosyl-L-methionine + 2-Methoxy-6-all-trans-polyprenyl-1,4-benzoquinol <=> S-Adenosyl-L-homocysteine + 5-Methoxy-2-methyl-3-(all-trans-polyprenyl)benzene-1,4-diol (R09737, EC 2.1.1.201). Catalysed by demethylmenaquinone methyltransferase / 2-methoxy-6-polyprenyl-1,4-benzoquinol methylase: Y013_09160.
- D-Fructose 6-phosphate => D-Mannose 6-phosphate. D-Mannose 6-phosphate <=> D-Fructose 6-phosphate (R00772, EC 5.3.1.8). Catalysed by mannose-6-phosphate isomerase: Y013_07625.
- D-Mannose 1-phosphate => GDP-mannose. GTP + D-Mannose 1-phosphate <=> Diphosphate + GDP-mannose (R00885, EC 2.7.7.13). Catalysed by mannose-1-phosphate guanylyltransferase: Y013_07675.
- D-Glucose 1-phosphate => UDP-glucose. UTP + D-Glucose 1-phosphate <=> Diphosphate + UDP-glucose (R00289, EC 2.7.7.9). Catalysed by UTP--glucose-1-phosphate uridylyltransferase: Y013_21305.
- L-Gulonate => L-Gulono-1,4-lactone. L-Gulono-1,4-lactone + H2O <=> L-Gulonate (R02933, EC 3.1.1.17). Catalysed by gluconolactonase: Y013_23805.
- 2-Oxo-3-hydroxy-4-phosphobutanoate <=> O-Phospho-4-hydroxy-L-threonine. O-Phospho-4-hydroxy-L-threonine + 2-Oxoglutarate <=> 2-Oxo-3-hydroxy-4-phosphobutanoate + L-Glutamate (R05085, EC 2.6.1.52). Catalysed by phosphoserine aminotransferase: Y013_20595.
- Pyridoxine phosphate => Pyridoxal phosphate. Pyridoxine phosphate + Oxygen <=> Hydrogen peroxide + Pyridoxal phosphate (R00278, EC 1.4.3.5). Catalysed by pyridoxamine 5'-phosphate oxidase: Y013_20605, Y013_21510.
- (2S)-2-Phospholactate => (2S)-Lactyl-2-diphospho-5'-guanosine. (2S)-2-Phospholactate + GTP <=> (2S)-Lactyl-2-diphospho-5'-guanosine + Diphosphate (R09397, EC 2.7.7.68). Catalysed by 2-phospho-L-lactate/phosphoenolpyruvate guanylyltransferase: Y013_06640.
- (2S)-Lactyl-2-diphospho-5'-guanosine + 7,8-Didemethyl-8-hydroxy-5-deazariboflavin => Coenzyme F420-0. 7,8-Didemethyl-8-hydroxy-5-deazariboflavin + (2S)-Lactyl-2-diphospho-5'-guanosine <=> Coenzyme F420-0 + GMP (R09398, EC 2.7.8.28). Catalysed by LPPG:FO 2-phospho-L-lactate transferase: Y013_07655.
- 3-Sulfopyruvate => Sulfoacetaldehyde. 3-Sulfopyruvate <=> Sulfoacetaldehyde + CO2 (R05774, EC 4.1.1.79). Catalysed by sulfopyruvate decarboxylase subunit alpha: Y013_22630; sulfopyruvate decarboxylase subunit beta: Y013_22625.
- 3-Aminopropanal => beta-Alanine. 3-Aminopropanal + NAD+ + H2O <=> beta-Alanine + NADH + H+ (R00904, EC 1.2.1.3). Catalysed by aldehyde dehydrogenase (NAD+): Y013_11580, Y013_23855, Y013_24210.
- 8-Amino-7-(carboxyamino)nonanoate => Dethiobiotin. 8-Amino-7-(carboxyamino)nonanoate + ATP <=> Dethiobiotin + ADP + Orthophosphate (R12934, EC 6.3.3.3). Catalysed by dethiobiotin synthetase: Y013_05575.
- L-Glutamate => gamma-L-Glutamyl-L-cysteine. ATP + L-Glutamate + L-Cysteine <=> ADP + Orthophosphate + gamma-L-Glutamyl-L-cysteine (R00894, EC 6.3.2.2). Catalysed by glutamate---cysteine ligase: Y013_21550.
- D-Ribose 5-phosphate + D-Glyceraldehyde 3-phosphate + L-Glutamine => Pyridoxal phosphate. D-Ribose 5-phosphate + D-Glyceraldehyde 3-phosphate + L-Glutamine <=> Pyridoxal phosphate + L-Glutamate + 3 H2O + Orthophosphate (R10089, EC 4.3.3.6). Catalysed by pyridoxal 5'-phosphate synthase pdxS subunit: Y013_02070; pyridoxal 5'-phosphate synthase pdxT subunit: Y013_02090.
- Chorismate => 4-Amino-4-deoxychorismate. Chorismate + L-Glutamine <=> 4-Amino-4-deoxychorismate + L-Glutamate (R01716, EC 2.6.1.85). Catalysed by para-aminobenzoate synthetase component II: Y013_16665; para-aminobenzoate synthetase component I: Y013_21400; para-aminobenzoate synthetase: Y013_04235.
- 4-Amino-4-deoxychorismate => 4-Aminobenzoate. 4-Amino-4-deoxychorismate <=> 4-Aminobenzoate + Pyruvate (R05553, EC 4.1.3.38). Catalysed by 4-amino-4-deoxychorismate lyase: Y013_19940.
- Phylloquinone => Phylloquinol. Phylloquinone + NADH + H+ <=> Phylloquinol + NAD+ (R03816, EC 1.6.5.2). Catalysed by NAD(P)H dehydrogenase (quinone): Y013_03950, Y013_12410.
- Heme => Heme O. Heme + H2O + trans,trans-Farnesyl diphosphate <=> Heme O + Diphosphate (R07411, EC 2.5.1.141). Catalysed by heme o synthase: Y013_02630.
- Heme O => Heme A. Heme O + H2O + 2 Acceptor <=> Heme A + 2 Reduced acceptor (R07412, EC 1.17.99.9). Catalysed by heme a synthase: Y013_02645.
- GTP => 7,8-Dihydroneopterin 3'-triphosphate. GTP + H2O <=> 7,8-Dihydroneopterin 3'-triphosphate + Formate (R00424, EC 3.5.4.16). Catalysed by GTP cyclohydrolase IA: Y013_18690.
- 4-Methyl-5-(2-phosphooxyethyl)thiazole + 4-Amino-5-hydroxymethyl-2-methylpyrimidine diphosphate => Thiamin monophosphate. 4-Amino-5-hydroxymethyl-2-methylpyrimidine diphosphate + 4-Methyl-5-(2-phosphooxyethyl)thiazole <=> Diphosphate + Thiamin monophosphate (R03223, EC 2.5.1.3). Catalysed by thiamine-phosphate pyrophosphorylase: Y013_10135, Y013_14255.
- Menaquinone => Menaquinol. Menaquinone + H+ + NADH <=> Menaquinol + NAD+ (R02964, EC 1.6.5.2). Catalysed by NAD(P)H dehydrogenase (quinone): Y013_03950, Y013_12410.
- NAD+ => NADP+. ATP + NAD+ <=> ADP + NADP+ (R00104, EC 2.7.1.23). Catalysed by NAD+ kinase: ppnK (Y013_04645).
- Dihydrofolate <=> Folate. Dihydrofolate + NAD+ <=> Folate + NADH + H+ (R02235, EC 1.5.1.3). Catalysed by dihydrofolate reductase: Y013_21080.
- Folate => Tetrahydrofolate. Tetrahydrofolate + 2 NAD+ <=> Folate + 2 NADH + 2 H+ (R00937, EC 1.5.1.3). Catalysed by dihydrofolate reductase: Y013_21080.
- Tetrahydrofolate <=> THF-L-glutamate. ATP + Tetrahydrofolate + L-Glutamate <=> ADP + Orthophosphate + THF-L-glutamate (R00942, EC 6.3.2.17). Catalysed by dihydrofolate synthase / folylpolyglutamate synthase: Y013_00775.
- Folate => Tetrahydrofolate. Tetrahydrofolate + 2 NADP+ <=> Folate + 2 NADPH + 2 H+ (R00940, EC 1.5.1.3). Catalysed by dihydrofolate reductase: Y013_21080.
- Dihydrofolate <=> Folate. Dihydrofolate + NADP+ <=> Folate + NADPH + H+ (R02236, EC 1.5.1.3). Catalysed by dihydrofolate reductase: Y013_21080.
- 4-Amino-5-hydroxymethyl-2-methylpyrimidine => 4-Amino-2-methyl-5-(phosphooxymethyl)pyrimidine. ATP + 4-Amino-5-hydroxymethyl-2-methylpyrimidine <=> ADP + 4-Amino-2-methyl-5-(phosphooxymethyl)pyrimidine (R03471, EC 2.7.1.49). Catalysed by hydroxymethylpyrimidine/phosphomethylpyrimidine kinase: Y013_10095, Y013_14215.
- 5-(2-Hydroxyethyl)-4-methylthiazole => 4-Methyl-5-(2-phosphooxyethyl)thiazole. ATP + 5-(2-Hydroxyethyl)-4-methylthiazole <=> ADP + 4-Methyl-5-(2-phosphooxyethyl)thiazole (R04448, EC 2.7.1.50). Catalysed by hydroxyethylthiazole kinase: Y013_18055.
- Enzyme N6-(dihydrolipoyl)lysine <=> Enzyme N6-(lipoyl)lysine. Enzyme N6-(dihydrolipoyl)lysine + NAD+ <=> Enzyme N6-(lipoyl)lysine + NADH + H+ (R07618, EC 1.8.1.4). Catalysed by dihydrolipoyl dehydrogenase: Y013_09850, Y013_12640, Y013_13970.
- Pyridoxal <=> Pyridoxal phosphate. ATP + Pyridoxal <=> ADP + Pyridoxal phosphate (R00174, EC 2.7.1.35). Catalysed by pyridoxine kinase: Y013_00755.
- L-Methionine => S-Adenosyl-L-methionine. Orthophosphate + Diphosphate + S-Adenosyl-L-methionine <=> ATP + L-Methionine + H2O (R00177, EC 2.5.1.6). Catalysed by S-adenosylmethionine synthetase: Y013_02425.
- Nicotinamide => Nicotinate. Nicotinamide + H2O <=> Nicotinate + Ammonia (R01268, EC 3.5.1.19). Catalysed by nicotinamidase/pyrazinamidase: Y013_00115.
- Nicotinate => Nicotinate D-ribonucleotide. Nicotinate D-ribonucleotide + Diphosphate + ADP + Orthophosphate <=> Nicotinate + 5-Phospho-alpha-D-ribose 1-diphosphate + ATP + H2O + H+ (R01724, EC 6.3.4.21). Catalysed by nicotinate phosphoribosyltransferase: Y013_00120.
- Cob(I)alamin => Cobamide coenzyme. ATP + Cob(I)alamin <=> Triphosphate + Cobamide coenzyme (R01492, EC 2.5.1.17). Catalysed by cob(I)alamin adenosyltransferase: Y013_24635; cob(I)alamin adenosyltransferase: Y013_10525, Y013_14645.
- Pyridoxine <=> Pyridoxine phosphate. ATP + Pyridoxine <=> ADP + Pyridoxine phosphate (R01909, EC 2.7.1.35). Catalysed by pyridoxine kinase: Y013_00755.
- 3-(4-Hydroxyphenyl)pyruvate => Homogentisate. 3-(4-Hydroxyphenyl)pyruvate + Oxygen <=> Homogentisate + CO2 (R02521, EC 1.13.11.27). Catalysed by 4-hydroxyphenylpyruvate dioxygenase: Y013_13200.
- L-Cysteine => [Enzyme]-S-sulfanylcysteine. [Enzyme]-cysteine + L-Cysteine <=> [Enzyme]-S-sulfanylcysteine + L-Alanine (R07460, EC 2.8.1.7). Catalysed by cysteine desulfurase: Y013_06855.
- Reduced FMN => Dimethylbenzimidazole. Reduced FMN + Oxygen <=> Dimethylbenzimidazole + D-Erythrose 4-phosphate + H2O (R09083, EC 1.13.11.79). Catalysed by 5,6-dimethylbenzimidazole synthase: Y013_19835.
- 7,8-Dihydrobiopterin => Tetrahydrobiopterin. Tetrahydrobiopterin + NADP+ <=> 7,8-Dihydrobiopterin + NADPH + H+ (R11765, EC 1.5.1.3). Catalysed by dihydrofolate reductase: Y013_21080.
- THF-polyglutamate <=> THF-polyglutamate. ATP + THF-polyglutamate(n) + L-Glutamate <=> ADP + Orthophosphate + THF-polyglutamate(n+1) (R04241, EC 6.3.2.17). Catalysed by dihydrofolate synthase / folylpolyglutamate synthase: Y013_00775.

## Modules complete in this genome
- Tetrahydrofolate biosynthesis, GTP => THF (M00126)
- Adenine ribonucleotide biosynthesis, IMP => ADP,ATP (M00049)
- Pyrimidine ribonucleotide biosynthesis, UMP => UDP/UTP,CDP/CTP (M00052)
- NAD biosynthesis, aspartate => quinolinate => NAD (M00115)
- Coenzyme A biosynthesis, pantothenate => CoA (M00120)
- Cobalamin biosynthesis, cobyrinate a,c-diamide => cobalamin (M00122)
- Biotin biosynthesis, pimeloyl-ACP/CoA => biotin (M00123)
- Siroheme biosynthesis, glutamyl-tRNA => siroheme (M00846)
- Lipoic acid biosynthesis, plants and bacteria, octanoyl-ACP => dihydrolipoyl-E2/H (M00881)
- Heme biosynthesis, bacteria, glutamyl-tRNA => coproporphyrin III => heme (M00926)
- Pyridoxal phosphate biosynthesis, R5P + glyceraldehyde-3P + glutamine => pyridoxal-P (M00916)
